map01230 in Lactiplantibacillus plantarum WCFS1
Subsystem of LPL_AU1 (Devlin-Moyer/macaw), a genome-scale metabolic model of Lactiplantibacillus plantarum WCFS1. It holds 56 reactions and 60 genes.

1. 5 methyltetrahydropteroyltriglutamate homocysteine S methyltransferase (MHPGLUT), EC 2.1.1.14
   L-Homocysteine + 5 Methyltetrahydropteroyltri L glutamate C25H36N8O12 → L-Methionine + Tetrahydropteroyltri L glutamate C24H34N8O12  (cytosol)
   Genes: lp_1375

2. Methionine adenosyltransferase (METAT), EC 2.5.1.6
   ATP C10H12N5O13P3 + H2O + L-Methionine → S-Adenosyl-L-methionine + Diphosphate + Phosphate  (cytosol)
   Genes: lp_1301

3. Homoserine kinase (HSK), EC 2.7.1.39
   ATP C10H12N5O13P3 + L-Homoserine → ADP C10H12N5O10P2 + H+ + O-Phospho-L-homoserine  (cytosol)
   Genes: lp_0572

4. Threonine synthase (THRS), EC 4.2.3.1
   O-Phospho-L-homoserine + H2O → Phosphate + L-Threonine  (cytosol)
   Genes: lp_2758

5. Threonine aldolase (THRA), EC 4.1.2.48, 4.1.2.5
   L-Threonine → Acetaldehyde + Glycine  (cytosol)
   Genes: lp_2375

6. Glycine hydroxymethyltransferase, reversible (GHMT2r), EC 2.1.2.1
   5,6,7,8-Tetrahydrofolate + L-Serine ⇌ H2O + Glycine + 5,10-Methylenetetrahydrofolate  (cytosol)
   Genes: lp_2375

7. Aspartate kinase (ASPK), EC 2.7.2.4
   L-Aspartate + ATP C10H12N5O13P3 ⇌ ADP C10H12N5O10P2 + 4-Phospho-L-aspartate  (cytosol)
   Genes: lp_2308

8. Aspartate-semialdehyde dehydrogenase (ASAD), EC 1.2.1.11
   L-Aspartate 4-semialdehyde + Phosphate + Nicotinamide adenine dinucleotide phosphate ⇌ 4-Phospho-L-aspartate + Nicotinamide adenine dinucleotide phosphate - reduced + H+  (cytosol)
   Genes: (lp_2570) or (lp_1346)

9. 1-(5-phosphoribosyl)-5-[(5-phosphoribosylamino)methylideneamino)imidazole-4-carboxamide isomerase (PRMICI), EC 5.3.1.16
   1-(5-Phosphoribosyl)-5-[(5-phosphoribosylamino)methylideneamino]imidazole-4-carboxamide ⇌ 5-[(5-phospho-1-deoxyribulos-1-ylamino)methylideneamino]-1-(5-phosphoribosyl)imidazole-4-carboxamide  (cytosol)
   Genes: lp_2556

10. Homoserine O-succinyltransferase (HSST), EC 2.3.1.46
   L-Homoserine + Succinyl-CoA → Coenzyme A + O-Succinyl-L-homoserine  (cytosol)
   Genes: lp_2537

11. O-succinylhomoserine lyase (L-cysteine) (SHSL1), EC 2.5.1.48
   L-Cysteine + O-Succinyl-L-homoserine → L-Cystathionine + H+ + Succinate  (cytosol)
   Genes: lp_2634

12. Tetrahydrodipicolinate succinylase (THDPS), EC 2.3.1.117
   Succinyl-CoA + 2,3,4,5-Tetrahydrodipicolinate + H2O → Coenzyme A + N-Succinyl-2-L-amino-6-oxoheptanedioate  (cytosol)
   Genes: lp_2264

13. Ribulose 5-phosphate 3-epimerase (RPE), EC 5.1.3.1
   D-Ribulose 5-phosphate ⇌ D-Xylulose 5-phosphate  (cytosol)
   Genes: lp_1621

14. Acetylglutamate kinase (ACGK), EC 2.7.2.8
   N-Acetyl-L-glutamate + ATP C10H12N5O13P3 → N-Acetyl-L-glutamyl 5-phosphate + ADP C10H12N5O10P2  (cytosol)
   Genes: lp_0530

15. N-acetyl-g-glutamyl-phosphate reductase (AGPR), EC 1.2.1.38
   Nicotinamide adenine dinucleotide phosphate + Phosphate + N-Acetyl-L-glutamate 5-semialdehyde ⇌ H+ + Nicotinamide adenine dinucleotide phosphate - reduced + N-Acetyl-L-glutamyl 5-phosphate  (cytosol)
   Genes: lp_0528

16. Serine O-acetyltransferase (SERAT), EC 2.3.1.30
   L-Serine + Acetyl-CoA ⇌ Coenzyme A + O-Acetyl-L-serine  (cytosol)
   Genes: lp_0254

17. Cysteine synthase (CYSS), EC 2.5.1.47, 2.5.1.65
   Hydrogen sulfide + O-Acetyl-L-serine → H+ + L-Cysteine + Acetate  (cytosol)
   Genes: lp_0256

18. Argininosuccinate synthase (ARGSS), EC 6.3.4.5
   ATP C10H12N5O13P3 + L-Citrulline + L-Aspartate → N(omega)-(L-Arginino)succinate + AMP C10H12N5O7P + H+ + Diphosphate  (cytosol)
   Genes: lp_0775

19. Argininosuccinate lyase (ARGSL), EC 4.3.2.1
   N(omega)-(L-Arginino)succinate ⇌ L-Arginine + Fumarate  (cytosol)
   Genes: lp_0776

20. Triose-phosphate isomerase (TPI), EC 5.3.1.1
   Dihydroxyacetone phosphate ⇌ Glyceraldehyde 3-phosphate  (cytosol)
   Genes: lp_0791

21. Glyceraldehyde-3-phosphate dehydrogenase (GAPD), EC 1.2.1.12, 1.2.1.59
   Glyceraldehyde 3-phosphate + Phosphate + Nicotinamide adenine dinucleotide ⇌ Nicotinamide adenine dinucleotide - reduced + 3-Phospho-D-glyceroyl phosphate + H+  (cytosol)
   Genes: lp_0789

22. Phosphoglycerate kinase (PGK), EC 2.7.2.3
   3-Phospho-D-glycerate + ATP C10H12N5O13P3 ⇌ ADP C10H12N5O10P2 + 3-Phospho-D-glyceroyl phosphate  (cytosol)
   Genes: lp_0790

23. Pyrroline-5-carboxylate reductase (P5CR), EC 1.5.1.2
   Nicotinamide adenine dinucleotide phosphate - reduced + 2 H+ + 1-Pyrroline-5-carboxylate → Nicotinamide adenine dinucleotide phosphate + L-Proline  (cytosol)
   Genes: lp_0561

24. Phosphoglycerate mutase (PGM), EC 5.4.2.1, 5.4.2.11, 5.4.2.12
   D-Glycerate 2-phosphate ⇌ 3-Phospho-D-glycerate  (cytosol)
   Genes: (lp_2170) or (lp_3170) or (lp_2868) or (lp_0901) or (lp_0900)

25. Phosphoglycerate dehydrogenase (PGCD), EC 1.1.1.95
   3-Phospho-D-glycerate + Nicotinamide adenine dinucleotide → 3-Phosphohydroxypyruvate + H+ + Nicotinamide adenine dinucleotide - reduced  (cytosol)
   Genes: (lp_2790) or (lp_0203)

26. Phosphoserine transaminase (PSERT), EC 2.6.1.52
   3-Phosphohydroxypyruvate + L-Glutamate → 2-Oxoglutarate + O-Phospho-L-serine  (cytosol)
   Genes: lp_0204

27. Valine transaminase (VALTA), EC 2.6.1.42, 2.6.1.6
   2-Oxoglutarate + L-Valine ⇌ L-Glutamate + 3-Methyl-2-oxobutanoate  (cytosol)
   Genes: lp_2390

28. Glutamate 5-kinase (GLU5K), EC 2.7.2.11
   L-Glutamate + ATP C10H12N5O13P3 → L-Glutamate 5-phosphate + ADP C10H12N5O10P2  (cytosol)
   Genes: lp_0016

29. Glutamate-5-semialdehyde dehydrogenase (G5SD), EC 1.2.1.41
   L-Glutamate 5-phosphate + H+ + Nicotinamide adenine dinucleotide phosphate - reduced → L-Glutamate 5-semialdehyde + Nicotinamide adenine dinucleotide phosphate + Phosphate  (cytosol)
   Genes: lp_0017

30. Isoleucine transaminase (ILETA), EC 2.6.1.42
   2-Oxoglutarate + L-Isoleucine ⇌ L-Glutamate + (S)-3-Methyl-2-oxopentanoate  (cytosol)
   Genes: lp_2390

31. Leucine transaminase (LEUTA), EC 2.6.1.42, 2.6.1.6, 2.6.1.67
   2-Oxoglutarate + L-Leucine ⇌ 4-Methyl-2-oxopentanoate + L-Glutamate  (cytosol)
   Genes: lp_2390

32. Phenylalanine transaminase (PHETA1), EC 2.6.1.1, 2.6.1.5, 2.6.1.57
   2-Oxoglutarate + L-Phenylalanine ⇌ Phenylpyruvate + L-Glutamate  (cytosol)
   Genes: (lp_1280) or (lp_1739)

33. Acetylornithine transaminase (ACOTA), EC 2.6.1.11
   N2-Acetyl-L-ornithine + 2-Oxoglutarate ⇌ L-Glutamate + N-Acetyl-L-glutamate 5-semialdehyde  (cytosol)
   Genes: lp_0531

34. Aspartate transaminase (ASPTA), EC 2.6.1.1
   2-Oxoglutarate + L-Aspartate ⇌ L-Glutamate + Oxaloacetate  (cytosol)
   Genes: lp_1739

35. S-adenosylhomocysteine nucleosidase (AHCYSNS), EC 3.2.2.9
   S-Adenosyl-L-homocysteine + H2O → Adenine + S-Ribosyl-L-homocysteine  (cytosol)
   Genes: lp_2181

36. Diaminopimelate decarboxylase (DAPDC), EC 4.1.1.20
   H+ + Meso-2,6-Diaminoheptanedioate → CO2 + L-Lysine  (cytosol)
   Genes: lp_1713

37. 3-dehydroquinate synthase (DHQS), EC 4.2.3.4
   2-Dehydro-3-deoxy-D-arabino-heptonate 7-phosphate → Phosphate + 3-Dehydroquinate  (cytosol)
   Genes: lp_1086

38. 3-dehydroquinate dehydratase, irreversible (DHQTi), EC 4.2.1.10
   3-Dehydroquinate → H2O + 3-Dehydroshikimate  (cytosol)
   Genes: lp_3493

39. Shikimate dehydrogenase (SHK3Dr), EC 1.1.1.25, 1.1.1.282
   3-Dehydroshikimate + H+ + Nicotinamide adenine dinucleotide phosphate - reduced ⇌ Shikimate + Nicotinamide adenine dinucleotide phosphate  (cytosol)
   Genes: lp_1084

40. Shikimate kinase (SHKK), EC 2.7.1.71
   ATP C10H12N5O13P3 + Shikimate → ADP C10H12N5O10P2 + Shikimate 5-phosphate + H+  (cytosol)
   Genes: lp_2033

41. 3-phosphoshikimate 1-carboxyvinyltransferase (PSCVT), EC 2.5.1.19
   Shikimate 5-phosphate + Phosphoenolpyruvate ⇌ 5-O-(1-Carboxyvinyl)-3-phosphoshikimate + Phosphate  (cytosol)
   Genes: lp_2035

42. Chorismate synthase (CHORS), EC 4.2.3.5
   5-O-(1-Carboxyvinyl)-3-phosphoshikimate → Chorismate + Phosphate  (cytosol)
   Genes: lp_2037

43. Anthranilate synthase (ANS), EC 4.1.3.27
   L-Glutamine + Chorismate → L-Glutamate + H+ + Pyruvate + Anthranilate  (cytosol)
   Genes: lp_1653 and lp_1652

44. Anthranilate phosphoribosyltransferase (ANPRT), EC 2.4.2.18
   Anthranilate + 5-Phospho-alpha-D-ribose 1-diphosphate → N-(5-Phospho-D-ribosyl)anthranilate + Diphosphate  (cytosol)
   Genes: lp_1654

45. Phosphoribosylanthranilate isomerase (irreversible) (PRAIi), EC 5.3.1.24
   N-(5-Phospho-D-ribosyl)anthranilate → 1-(2-Carboxyphenylamino)-1-deoxy-D-ribulose 5-phosphate  (cytosol)
   Genes: lp_1656

46. Indole-3-glycerol-phosphate synthase (IGPS), EC 4.1.1.48
   1-(2-Carboxyphenylamino)-1-deoxy-D-ribulose 5-phosphate + H+ → H2O + C'-(3-Indolyl)-glycerol 3-phosphate + CO2  (cytosol)
   Genes: lp_1655

47. Tryptophan synthase (indoleglycerol phosphate) (TRPS1), EC 4.2.1.20
   C'-(3-Indolyl)-glycerol 3-phosphate + L-Serine → L-Tryptophan + Glyceraldehyde 3-phosphate + H2O  (cytosol)
   Genes: lp_1658 and lp_1657

48. 2-aceto-2-hydroxybutanoate synthase (ACHBS), EC 2.2.1.6
   2-Oxobutanoate + H+ + Pyruvate → CO2 + (S)-2-Aceto-2-hydroxybutanoate  (cytosol)
   Genes: lp_1005

49. Pyruvate carboxylase (PC), EC 6.4.1.1
   ATP C10H12N5O13P3 + Bicarbonate + Pyruvate → ADP C10H12N5O10P2 + H+ + Oxaloacetate + Phosphate  (cytosol)
   Genes: lp_2136

50. Acetolactate synthase (ACLS), EC 2.2.1.6
   H+ + 2 Pyruvate → (S)-2-Acetolactate + CO2  (cytosol)
   Genes: lp_1005

51. Histidinol dehydrogenase (HISTD), EC 1.1.1.23
   H2O + L-Histidinol + 2 Nicotinamide adenine dinucleotide → 3 H+ + L-Histidine + 2 Nicotinamide adenine dinucleotide - reduced  (cytosol)
   Genes: lp_2559

52. ATP phosphoribosyltransferase (ATPPRT), EC 2.4.2.17
   ATP C10H12N5O13P3 + 5-Phospho-alpha-D-ribose 1-diphosphate → Diphosphate + 1-(5-Phosphoribosyl)-ATP  (cytosol)
   Genes: lp_2560

53. Phosphoribosyl-ATP pyrophosphatase (PRATPP), EC 3.6.1.31
   1-(5-Phosphoribosyl)-ATP + H2O → H+ + Diphosphate + 1-(5-Phosphoribosyl)-AMP  (cytosol)
   Genes: lp_2553

54. Homoserine dehydrogenase (NADPH) (HSDy), EC 1.1.1.3
   L-Homoserine + Nicotinamide adenine dinucleotide phosphate ⇌ L-Aspartate 4-semialdehyde + H+ + Nicotinamide adenine dinucleotide phosphate - reduced  (cytosol)
   Genes: lp_0571

55. Enolase (ENO), EC 4.2.1.11
   D-Glycerate 2-phosphate ⇌ H2O + Phosphoenolpyruvate  (cytosol)
   Genes: lp_0792

56. Pyruvate kinase (PYK), EC 2.7.1.40
   ADP C10H12N5O10P2 + Phosphoenolpyruvate + H+ → Pyruvate + ATP C10H12N5O13P3  (cytosol)
   Genes: lp_1897

Genes: lp_1375, lp_2035, lp_2790, lp_0203, lp_0572, lp_2390, lp_1658, lp_1657, lp_2634, lp_2308, lp_2570, lp_1346, lp_0016, lp_0790, lp_2556, lp_1005, lp_0776, lp_2537, lp_0017, lp_3493, lp_2264, lp_1621, lp_2136, lp_2375, lp_0204, lp_0530, lp_0254, lp_0775, lp_0791, lp_0561, lp_1084, lp_1897, lp_1280, lp_1739, lp_2170, lp_3170, lp_2868, lp_0901, lp_0900, lp_2181, lp_0531, lp_1713, lp_1086, lp_2559, lp_2560, lp_1656, lp_0256, lp_1301, lp_2037, lp_2553, lp_1653, lp_1652, lp_2033, lp_0571, lp_0789, lp_0792, lp_1654, lp_1655, lp_0528, lp_2758